# Cardiolipin Biosynthesis CL(18:1(9Z)/20:4(5Z,8Z,11Z,14Z)/22:5(7Z,10Z,13Z,16Z,19Z)/18:4(6Z,9Z,12Z,15Z)) (PW298763)

Organism: Mus musculus
Category: Metabolic
Propagated by homology from PW217392

## Description
Cardiolipin (CL) is an important component of the inner mitochondrial membrane where it constitutes about 20% of the total lipid composition. It is essential for the optimal function of numerous enzymes that are involved in mitochondrial energy metabolism (Wikipedia). Cardiolipin biosynthesis occurs mainly in the mitochondria, but there also exists an alternative synthesis route for CDP-diacylglycerol that takes place in the endoplasmic reticulum. This second route may supplement this pathway. All membrane-localized enzymes are coloured dark green in the image. First, dihydroxyacetone phosphate (or glycerone phosphate) from glycolysis is used by the cytosolic enzyme glycerol-3-phosphate dehydrogenase [NAD(+)] to synthesize sn-glycerol 3-phosphate. Second, the mitochondrial outer membrane enzyme glycerol-3-phosphate acyltransferase esterifies an acyl-group to the sn-1 position of sn-glycerol 3-phosphate to form 1-acyl-sn-glycerol 3-phosphate (lysophosphatidic acid or LPA). Third, the enzyme 1-acyl-sn-glycerol-3-phosphate acyltransferase converts LPA into phosphatidic acid (PA or 1,2-diacyl-sn-glycerol 3-phosphate) by esterifying an acyl-group to the sn-2 position of the glycerol backbone. PA is then transferred to the inner mitochondrial membrane to continue cardiolipin synthesis. Fourth, magnesium-dependent phosphatidate cytidylyltransferase catalyzes the conversion of PA into CDP-diacylglycerol. Fifth, CDP-diacylglycerol--glycerol-3-phosphate 3-phosphatidyltransferase synthesizes phosphatidylglycerophosphate (PGP). Sixth, phosphatidylglycerophosphatase and protein-tyrosine phosphatase dephosphorylates PGP to form phosphatidylglycerol (PG). Last, cardiolipin synthase catalyzes the synthesis of cardiolipin by transferring a phosphatidyl group from a second CDP-diacylglycerol to PG. It requires a divalent metal cation cofactor.

## Reactions among these elements
1. Dihydroxyacetone phosphate + NADH => Glycerol 3-phosphate + NAD; catalyst: Glycerol-3-phosphate dehydrogenase [NAD(+)], cytoplasmic (Gpd1)
2. Oleoyl-CoA + Glycerol 3-phosphate => Coenzyme A + LysoPA(18:1(9Z)/0:0); catalyst: Glycerol-3-phosphate acyltransferase (Gpam), glycerol-3-phosphate acyltransferase
3. LysoPA(18:1(9Z)/0:0) + Arachidonyl-CoA => PA(18:1(9Z)/20:4(5Z,8Z,11Z,14Z)) + Coenzyme A; catalyst: 1-Acyl-sn-glycerol-3-phosphate acyltransferase epsilon (Agpat5)
4. Cytidine triphosphate + PA(18:1(9Z)/20:4(5Z,8Z,11Z,14Z)) => Pyrophosphate + CDP-DG(18:1(9Z)/20:4(5Z,8Z,11Z,14Z)); catalyst: Phosphatidate cytidylyltransferase 2 (Cds2)
5. CDP-DG(18:1(9Z)/20:4(5Z,8Z,11Z,14Z)) + Glycerol 3-phosphate => PGP(18:1(9Z)/20:4(5Z,8Z,11Z,14Z)) + Cytidine monophosphate; catalyst: CDP-diacylglycerol--glycerol-3-phosphate 3-phosphatidyltransferase, mitochondrial (Pgs1)

## Proteins
Glycerol-3-phosphate dehydrogenase [NAD(+)], cytoplasmic (Gpd1, P13707); Glycerol-3-phosphate dehydrogenase [NAD(+)], cytoplasmic (Gpd1, Q5DTS5); 1-Acyl-sn-glycerol-3-phosphate acyltransferase epsilon (Agpat5, Q9D1E8); 1-acyl-sn-glycerol-3-phosphate acyltransferase epsilon (Agpat5, Q8CGN6); Phosphatidate cytidylyltransferase 2 (Cds2, Q99L43); Phosphatidate cytidylyltransferase 2 (Cds2, Q6NSU1); CDP-diacylglycerol--glycerol-3-phosphate 3-phosphatidyltransferase, mitochondrial (Pgs1, Q8BHF7); CDP-diacylglycerol--glycerol-3-phosphate 3-phosphatidyltransferase, mitochondrial (Pgs1, Q8R4R7); Phosphatidylglycerophosphatase and protein-tyrosine phosphatase 1 (Ptpmt1, Q66GT5); Phosphatidylglycerophosphatase and protein-tyrosine phosphatase 1 (Ptpmt1, Q9D622); Glycerol-3-phosphate acyltransferase; Cardiolipin synthase

## Genes in the diagram
Gpam, Crls1

## Metabolites
Arachidonyl-CoA; CDP-DG(18:1(9Z)/20:4(5Z,8Z,11Z,14Z)); Coenzyme A; Cytidine monophosphate; Cytidine triphosphate; Dihydroxyacetone phosphate; Glycerol 3-phosphate; Hydrogen Ion; LysoPA(18:1(9Z)/0:0); NAD; NADH; Oleoyl-CoA; PA(18:1(9Z)/20:4(5Z,8Z,11Z,14Z)); PG(16:0/16:0); PGP(18:1(9Z)/20:4(5Z,8Z,11Z,14Z)); Phosphate; Pyrophosphate; Water